# Phosphatidylcholine Biosynthesis PC(20:3(8Z,11Z,14Z)/18:1(9Z)) (SMP0014686, PW015557)

Organism: Homo sapiens
Category: Metabolic

## Summary
Phosphatidylcholines (PC) are a class of phospholipids that incorporate a phosphocholine headgroup into a diacylglycerol backbone. They are the most abundant phospholipid in eukaryotic cell membranes and has both structural and signalling roles. In eukaryotes, there exist two phosphatidylcholine biosynthesis pathways: the Kennedy pathway and the methylation pathway. The Kennedy pathway begins with the direct phosphorylation of free choline into phosphocholine followed by conversion into CDP-choline and subsequently phosphatidylcholine. It is the major synthesis route in animals. The methylation pathway involves the 3 successive methylations of phosphatidylethanolamine to form phosphatidylcholine. The first reaction of the Kennedy pathway involves the cytosol-localized enzyme choline/ethanolamine kinase catalyzing the conversion of choline into phosphocholine. Second, choline-phosphate cytidylyltransferase, localized to the endoplasmic reticulum membrane, catalyzes the conversion of phosphocholine to CDP-choline. Last, choline/ethanolaminephosphotransferase catalyzes phosphatidylcholine biosynthesis from CDP-choline. It requires either magnesium or manganese ions as cofactors. A parallel Kennedy pathway forms phosphatidylethanolamine from ethanolamine - the only difference being a different enzyme, ethanolamine-phosphate cytidylyltransferase, catalyzing the second step. Phosphatidylethanolamine is also synthesized from phosphatidylserine in the mitochondrial membrane by phosphatidylserine decarboxylase. Phosphatidylethanolamine funnels into the methylation pathway in which phosphatidylethanolamine N-methyltransferase (PEMT) then catalyzes three sequential N-methylation steps to convert phosphatidylethanolamine to phosphatidylcholine. PEMT uses S-adenosyl-L-methionine as a methyl donor.

## Proteins
Phosphatidylethanolamine N-methyltransferase (PEMT, Q9UBM1); Phosphatidylserine decarboxylase proenzyme (PISD, Q9UG56); Ethanolamine-phosphate cytidylyltransferase (PCYT2, Q99447); Choline/ethanolaminephosphotransferase 1 (CEPT1, Q9Y6K0); Choline kinase alpha (CHKA, P35790); Choline-phosphate cytidylyltransferase A (PCYT1A, P49585)

## Metabolites
Adenosine diphosphate; Adenosine triphosphate; CDP-Choline; CDP-Ethanolamine; Carbon dioxide; Choline; Cytidine monophosphate; Cytidine triphosphate; DG(20:3(8Z,11Z,14Z)/18:1(9Z)/0:0); Ethanolamine; Hydrogen Ion; O-Phosphoethanolamine; PC(20:3(8Z,11Z,14Z)/18:1(9Z)); PE(20:3(8Z,11Z,14Z)/18:1(9Z)); PE-NMe(20:3(8Z,11Z,14Z)/18:1(9Z)); PE-NMe2(20:3(8Z,11Z,14Z)/18:1(9Z)); PS(20:3(8Z,11Z,14Z)/18:1(9Z)); Phosphorylcholine; Pyrophosphate; S-Adenosylhomocysteine; S-Adenosylmethionine

## Steps
1. PS(20:3(8Z,11Z,14Z)/18:1(9Z)) => Carbon dioxide + PE(20:3(8Z,11Z,14Z)/18:1(9Z)); enzyme: Phosphatidylserine decarboxylase proenzyme (PISD)
2. PE(20:3(8Z,11Z,14Z)/18:1(9Z)) + S-Adenosylmethionine => S-Adenosylhomocysteine + PE-NMe(20:3(8Z,11Z,14Z)/18:1(9Z)); enzyme: Phosphatidylethanolamine N-methyltransferase (PEMT)
3. PE-NMe(20:3(8Z,11Z,14Z)/18:1(9Z)) + S-Adenosylmethionine => S-Adenosylhomocysteine + PE-NMe2(20:3(8Z,11Z,14Z)/18:1(9Z)); enzyme: Phosphatidylethanolamine N-methyltransferase (PEMT); EC 2.1.1.71
4. PE-NMe2(20:3(8Z,11Z,14Z)/18:1(9Z)) + S-Adenosylmethionine => S-Adenosylhomocysteine + PC(20:3(8Z,11Z,14Z)/18:1(9Z)); enzyme: Phosphatidylethanolamine N-methyltransferase (PEMT); EC 2.1.1.71
5. Ethanolamine + Adenosine triphosphate => Adenosine diphosphate + Hydrogen Ion + O-Phosphoethanolamine; enzyme: Choline kinase alpha (CHKA); EC 2.7.1.82
6. Cytidine triphosphate + O-Phosphoethanolamine => CDP-Ethanolamine + Pyrophosphate; enzyme: Ethanolamine-phosphate cytidylyltransferase (PCYT2); EC 2.7.7.14
7. DG(20:3(8Z,11Z,14Z)/18:1(9Z)/0:0) + CDP-Ethanolamine => Cytidine monophosphate + PE(20:3(8Z,11Z,14Z)/18:1(9Z)); enzyme: Choline/ethanolaminephosphotransferase 1 (CEPT1)
8. Choline + Adenosine triphosphate => Adenosine diphosphate + Phosphorylcholine; enzyme: Choline kinase alpha (CHKA)
9. Cytidine triphosphate + Phosphorylcholine => CDP-Choline + Pyrophosphate; enzyme: Choline-phosphate cytidylyltransferase A (PCYT1A); EC 2.7.7.15
10. DG(20:3(8Z,11Z,14Z)/18:1(9Z)/0:0) + CDP-Choline => Cytidine monophosphate + Hydrogen Ion + PC(20:3(8Z,11Z,14Z)/18:1(9Z)); enzyme: Choline/ethanolaminephosphotransferase 1 (CEPT1)

## References
PMID 19915674, PMID 22791820, PMID 10893425, PMID 24387990, PMID 24387991, PMID 7918629, PMID 9083101, PMID 14702039